Path2Models BMID000000141496: Aminoacyl-tRNA biosynthesis
Organism: Leadbetterella byssophila (strain DSM 17132 / KACC 11308 / 4M15)
26 reactions and 46 genes.
The model assigns no subsystems; reactions are grouped by the KEGG pathway of their KEGG reaction, so a group may be only a fragment of its pathway. Arrows are two-way because the pipeline did not curate directions.

1. 10-Formyltetrahydrofolate:L-methionyl-tRNA N-formyltransferase (MNXR55425_i), EC 2.1.2.9
   (6S)-5,6,7,8-tetrahydrofolate + N-formylmethionyl-tRNA(fMet) ⇌ 10-formyltetrahydrofolate(2-) + Met-tRNA(Met)  (intracellular)
   Genes: Lbys_2298

2. L-Methionine:tRNAMet ligase (AMP-forming) (MNXR48613_i), EC 6.1.1.10
   H(+) + diphosphate(3-) + AMP + Met-tRNA(Met) ⇌ ATP + L-methionine zwitterion + tRNA(Met)  (intracellular)
   Genes: Lbys_2713 or MetaCyc_GHFA_2753_MONOMER

3. L-Cysteine:tRNA(Cys) ligase (AMP-forming) (MNXR55176_i), EC 6.1.1.16
   H(+) + ATP + L-cysteine zwitterion + tRNA(Cys) ⇌ diphosphate(3-) + AMP + L-cysteinyl-tRNA(Cys)  (intracellular)
   Genes: Lbys_2875 or MetaCyc_GHFA_2923_MONOMER

4. L-glutamate:tRNA(Glu) ligase (AMP-forming) (MNXR48752_i), EC 6.1.1.17, 6.1.1.24
   ATP + L-glutamate + tRNA(Glu) ⇌ diphosphate(3-) + AMP + L-glutamyl-tRNA(Glu)  (intracellular)
   Genes: Lbys_0479 or MetaCyc_GHFA_487_MONOMER

5. Glu-tRNA(Gln):L-glutamine amido-ligase(ADP-forming) (MNXR59559_i), EC 6.3.5.7
   H2O + ATP + L-glutamine zwitterion + L-glutamyl-tRNA(Glu) ⇌ 2 H(+) + ADP + L-glutamate + Gln-tRNA(Gln) + phosphate  (intracellular)
   Genes: Lbys_1579 or Lbys_1720 or Lbys_2811 or MetaCyc_GHFA_2856_MONOMER

6. L-Glutamine:tRNA(Gln) ligase (AMP-forming) (MNXR35885_i), EC 6.1.1.18
   H(+) + diphosphate(3-) + AMP + Gln-tRNA(Gln) ⇌ ATP + L-glutamine zwitterion + tRNA(Gln)  (intracellular)
   Genes: Lbys_1650 or MetaCyc_GHFA_1671_MONOMER

7. Asp-tRNA(Asn):L-glutamine amido-ligase (ADP-forming) (MNXR36000_i), EC 6.3.5.6
   H2O + ATP + L-glutamine zwitterion + L-aspartyl-tRNA(Asn) ⇌ 2 H(+) + ADP + L-glutamate + Asn-tRNA(Asn) + phosphate  (intracellular)
   Genes: Lbys_1579 or Lbys_1720 or Lbys_2811 or MetaCyc_GHFA_2856_MONOMER

8. L-Asparagine:tRNA(Asn) ligase (AMP-forming) (MNXR48605_i), EC 6.1.1.22
   H(+) + diphosphate(3-) + AMP + Asn-tRNA(Asn) ⇌ L-asparagine zwitterion + ATP + tRNA(Asn)  (intracellular)
   Genes: Lbys_3177 or MetaCyc_GHFA_3228_MONOMER

9. L-Aspartate:tRNAAsp ligase (AMP-forming) (MNXR48604_i), EC 6.1.1.-, 6.1.1.23
   ATP + L-aspartate(1-) + tRNA(Asn) ⇌ diphosphate(3-) + AMP + L-aspartyl-tRNA(Asn)  (intracellular)
   Genes: MetaCyc_GHFA_3228_MONOMER

10. L-Aspartate:tRNA(Asp) ligase (AMP-forming) (MNXR55086_i), EC 6.1.1.12, 6.1.1.23
   ATP + L-aspartate(1-) + tRNA(Asp) ⇌ diphosphate(3-) + AMP + L-aspartyl-tRNA(Asn)  (intracellular)
   Genes: Lbys_3169 or MetaCyc_GHFA_3220_MONOMER

11. L-Isoleucine:tRNA(Ile) ligase (AMP-forming) (MNXR48610_i), EC 6.1.1.5
   H(+) + diphosphate(3-) + AMP + L-isoleucyl-tRNA(Ile) ⇌ L-isoleucine zwitterion + ATP + tRNA(Ile)  (intracellular)
   Genes: Lbys_2118 or MetaCyc_GHFA_2140_MONOMER

12. L-Histidine:tRNA(His) ligase (AMP-forming) (MNXR48609_i), EC 6.1.1.21
   H(+) + diphosphate(3-) + AMP + L-histidyl-tRNA(His) ⇌ L-histidine zwitterion + ATP + tRNA(His)  (intracellular)
   Genes: Lbys_0603 or MetaCyc_GHFA_612_MONOMER

13. L-Phenylalanine:tRNA(Ala) ligase (AMP-forming) (MNXR48614_i), EC 6.1.1.20
   H(+) + diphosphate(3-) + AMP + L-phenylalanyl-tRNA(Phe) ⇌ ATP + tRNA(Phe) + L-phenylalanine  (intracellular)
   Genes: Lbys_1707 or Lbys_1902 or MetaCyc_GHFA_1728_MONOMER or MetaCyc_GHFA_1923_MONOMER

14. L-Arginine:tRNA(Arg) ligase (AMP-forming) (MNXR48603_i), EC 6.1.1.19
   2 H(+) + diphosphate(3-) + AMP + Arg-tRNA(Arg) ⇌ ATP + L-argininium(1+) + tRNA(Arg)  (intracellular)
   Genes: Lbys_1710 or MetaCyc_GHFA_1731_MONOMER

15. glycine:tRNA(Gly) ligase (AMP-forming) (MNXR48608_i), EC 6.1.1.14
   H(+) + diphosphate(3-) + AMP + glycyl-tRNA(Gly) ⇌ glycine + ATP + tRNA(Gly)  (intracellular)
   Genes: Lbys_0759 or MetaCyc_GHFA_770_MONOMER

16. L-Serine:tRNA(Ser) ligase (AMP-forming) (MNXR48615_i), EC 6.1.1.11
   H(+) + diphosphate(3-) + AMP + L-seryl-tRNA(Ser) ⇌ ATP + L-serine + tRNA(Ser)  (intracellular)
   Genes: Lbys_2055 or MetaCyc_GHFA_2077_MONOMER

17. L-serine:tRNASec ligase (AMP-forming) (MNXR60695_i), EC 6.1.1.11
   H(+) + ATP + L-serine + tRNA(Sec) ⇌ diphosphate(3-) + AMP + L-seryl-tRNA(Sec)  (intracellular)
   Genes: Lbys_2055 or MetaCyc_GHFA_2077_MONOMER

18. L-Valine:tRNAVal ligase (AMP-forming) (MNXR50045_i), EC 6.1.1.9
   H(+) + diphosphate(3-) + AMP + L-valyl-tRNA(Val) ⇌ L-valine zwitterion + ATP + tRNA(Val)  (intracellular)
   Genes: Lbys_2541 or MetaCyc_GHFA_2579_MONOMER

19. L-Alanine:tRNA(Ala) ligase (AMP-forming) (MNXR39686_i), EC 6.1.1.7
   H(+) + diphosphate(3-) + AMP + Ala-tRNA(Ala) ⇌ ATP + L-alanine zwitterion + tRNA(Ala)  (intracellular)
   Genes: Lbys_3514 or MetaCyc_GHFA_3567_MONOMER

20. L-Lysine:tRNALys ligase (AMP-forming) (MNXR55679_i), EC 6.1.1.6
   H(+) + ATP + L-lysinium(1+) + MNXM95609 ⇌ diphosphate(3-) + AMP + L-lysyl-tRNA(Lys)  (intracellular)
   Genes: Lbys_1773 or MetaCyc_GHFA_1794_MONOMER

21. L-Leucine:tRNA(Leu) ligase (AMP-forming) (MNXR48611_i), EC 6.1.1.4
   H(+) + diphosphate(3-) + AMP + Leu-tRNA(Leu) ⇌ L-leucine zwitterion + ATP + tRNA(Leu)  (intracellular)
   Genes: Lbys_0592 or MetaCyc_GHFA_601_MONOMER

22. L-Threonine:tRNA(Thr) ligase (AMP-forming) (MNXR48616_i), EC 6.1.1.3
   H(+) + diphosphate(3-) + AMP + L-threonyl-tRNA(Thr) ⇌ L-threonine zwitterion + ATP + tRNA(Thr)  (intracellular)
   Genes: Lbys_3527

23. L-Tryptophan -tRNA(Trp) ligase (AMP-forming) (MNXR48617_i), EC 6.1.1.2
   H(+) + diphosphate(3-) + AMP + L-tryptophyl-tRNA(Trp) ⇌ ATP + tRNA(Trp) + L-tryptophan zwitterion  (intracellular)
   Genes: Lbys_0317 or MetaCyc_GHFA_323_MONOMER

24. L-Tyrosine:tRNA(Tyr) ligase (AMP-forming) (MNXR39679_i), EC 6.1.1.1
   H(+) + diphosphate(3-) + AMP + L-tyrosyl-tRNA(Tyr) ⇌ ATP + L-tyrosine zwitterion + tRNA(Tyr)  (intracellular)
   Genes: Lbys_3568 or MetaCyc_GHFA_3621_MONOMER

25. L-proline:tRNA(Pro) ligase (AMP-forming) (MNXR39691_i), EC 6.1.1.15
   H(+) + diphosphate(3-) + AMP + L-prolyl-tRNA(Pro) ⇌ L-proline + ATP + tRNA(Pro)  (intracellular)
   Genes: Lbys_3035 or MetaCyc_GHFA_3083_MONOMER

26. L-Glutamate:tRNA(Gln) ligase (AMP-forming) (MNXR59509_i), EC 6.1.1.24
   H(+) + ATP + tRNA(Gln) + L-glutamate ⇌ diphosphate(3-) + AMP + L-glutamyl-tRNA(Glu)  (intracellular)
   Genes: MetaCyc_GHFA_487_MONOMER